GECKO model of The Consensus Genome-Scale Metabolic Model of Yeast (SchubertP/DeleteriousGenes): Nitrogen metabolism
Organism: Saccharomyces cerevisiae S288C
11 reactions and 3 genes.

reaction | equation | compartment | EC | gene rule | PMID
HCO3E: bicarbonate formation | CO2 + H2O + 0.150338 Carbonic anhydrase => bicarbonate + H+ | cytoplasm | 4.2.1.1 | NCE103 | -
HCO3E_REV: bicarbonate formation (rev) | bicarbonate + H+ + 0.150338 Carbonic anhydrase => CO2 + H2O | cytoplasm | 4.2.1.1 | NCE103 | -
HCO3Ee: bicarbonate formation | CO2 + H2O <=> bicarbonate + H+ | extracellular | 4.2.1.1 | - | -
HCO3Em: bicarbonate formation | CO2 [mitochondrion] + H2O [mitochondrion] + 0.150338 Carbonic anhydrase [cytoplasm] => bicarbonate [mitochondrion] + H+ [mitochondrion] | several | 4.2.1.1 | NCE103 | -
HCO3Em_REV: bicarbonate formation (rev) | bicarbonate [mitochondrion] + H+ [mitochondrion] + 0.150338 Carbonic anhydrase [cytoplasm] => CO2 [mitochondrion] + H2O [mitochondrion] | several | 4.2.1.1 | NCE103 | -
HCO3En: bicarbonate formation | CO2 [nucleus] + H2O [nucleus] + 0.150338 Carbonic anhydrase [cytoplasm] => bicarbonate [nucleus] + H+ [nucleus] | several | 4.2.1.1 | NCE103 | -
HCO3En_REV: bicarbonate formation (rev) | bicarbonate [nucleus] + H+ [nucleus] + 0.150338 Carbonic anhydrase [cytoplasm] => CO2 [nucleus] + H2O [nucleus] | several | 4.2.1.1 | NCE103 | -
NODOx: nitric oxide, NADH2:oxygen oxidoreductase | NADH + 2 oxygen + 2 nitric oxide + 2.07476 Flavohemoprotein => H+ + NAD + 2 nitrate | cytoplasm | 1.14.12.17 | YHB1 | -
NODOy: nitric oxide, NADPH2:oxygen oxidoreductase | NADPH + 2 oxygen + 2 nitric oxide + 2.07476 Flavohemoprotein => H+ + NADP(+) + 2 nitrate | cytoplasm | 1.14.12.17 | YHB1 | -
r_4273: ethylnitronate:oxygen 2-oxidoreductase (nitrite-forming) | FMNH2 + oxygen + Ethylnitronate + 4.02392 Putative nitronate monooxygenase => acetaldehyde + FMN + H2O + H+ + Nitrite | cytoplasm | 1.13.12.16 | YJR149W | -
r_4273_REV: ethylnitronate:oxygen 2-oxidoreductase (nitrite-forming) (rev) | acetaldehyde + FMN + H2O + H+ + Nitrite + 4.02392 Putative nitronate monooxygenase => FMNH2 + oxygen + Ethylnitronate | cytoplasm | 1.13.12.16 | YJR149W | -

Genes: NCE103, YHB1, YJR149W